Cell wall biosynthesis in Lactobacillus acidophilus NCFM
Subsystem of AGORA2 Lactobacillus acidophilus NCFM, a genome-scale metabolic model of Lactobacillus acidophilus NCFM, version 2.01. It holds 61 reactions and 20 genes.
Reactions are grouped by the subsystem they have in other AGORA2 strains.

1. CDP-glycerol polyglycerophosphate glycerophosphotransferase (CDPGLYCGPT)
   N-Acetyl-beta-D-mannosaminyl-1,4-N-acetyl-D- glucosaminyldiphosphoundecaprenol + 45 CDPglycerol <=> 45 CMP + 45 H+ + Prenol-45n teichoic acid  (cytoplasm)

2. D-alanine-polyphosphoribitol ligase (ALAPGPL)
   45 D-alanine + 45 ATP + Prenol-45n teichoic acid => 45 AMP + 45 H2O + 45 Diphosphate + Prenol-45n teichoic acid-alanine substituted  (cytoplasm)
   Genes: 272621.20.peg.1851 and 272621.20.peg.1853 and 272621.20.peg.1854 and 272621.20.peg.1852

3. Teichoic acid D-alanine substituted export (TECAAE)
   Peptidoglycan polymer (n-1 subunits) + Prenol-45n teichoic acid-alanine substituted <=> glycerol teichoic acid (n=45), linked, D-ala substituted + Undecaprenyl phosphate  (cytoplasm)

4. UDP-N-acetylglucosamine:undecaprenylphosphate N-acetylglucosamine -1-phosphate transferase (ACGAMT), EC 2.7.8.33
   UDP-N-acetyl-alpha-D-glucosamine(2-) + Undecaprenyl phosphate => UMP + Undecaprenyl diphospho N-acetyl-glucosamine  (cytoplasm)
   Genes: 272621.20.peg.648

5. Minor teichoic acid synthesis (n=30) (TECA4S)
   H2O + 30 UDP-N-acetyl-D-galactosamine(2-) + 30 UDPglucose <=> minor teichoic acid (acetylgalactosamine glucose phosphate, n=30) + 30 UDP + 30 UMP  (cytoplasm)

6. phospho-N-acetylmuramoyl-pentapeptide-transferase (gamma-glutamate) (PAPPT2), EC 2.7.8.13
   UDP-N-acetylmuramoyl-L-alanyl-gamma-D-glutamyl-L-lysyl-D-alanyl-D-alanine + Undecaprenyl phosphate => Undecaprenyl-diphospho-N-acetylmuramoyl-L-alanyl-gamma-D-glutamyl-L-lysyl-D-alanyl-D-alanine + UMP  (cytoplasm)
   Genes: 272621.20.peg.781

7. UDP-N-acetylglucosamine-N-acetylmuramyl-(pentapeptide)pyrophosphoryl-undecaprenol N-acetylglucosamine transferase (UAGPT2), EC 2.4.1.227
   Undecaprenyl-diphospho-N-acetylmuramoyl-L-alanyl-gamma-D-glutamyl-L-lysyl-D-alanyl-D-alanine + UDP-N-acetyl-alpha-D-glucosamine(2-) => H+ + Undecaprenyl-diphospho-N-acetylmuramoyl-(N-acetylglucosamine)-L-alanyl-gamma-D-glutamyl-L-lysyl-D-alanyl-D-alanine + UDP  (cytoplasm)
   Genes: 272621.20.peg.783

8. glutamine synthetase (uaaGgla) (GLNSP2), EC 6.3.1.2
   ATP + Ammonium + Undecaprenyl-diphospho-N-acetylmuramoyl-(N-acetylglucosamine)-L-alanyl-gamma-D-glutamyl-L-lysyl-D-alanyl-D-alanine => ADP + H+ + phosphate + Undecaprenyl-diphospho-N-acetylmuramoyl-(N-acetylglucosamine)-L-alanyl-D-isoglutaminyl-L-lysyl-D-alanyl-D-alanine  (cytoplasm)
   Genes: 272621.20.peg.1443

9. phospho-N-acetylmuramoyl-pentapeptide-transferase (meso-2,6-diaminopimelate) (PAPPT3), EC 2.7.8.13
   Undecaprenyl phosphate + UDP-N-acetylmuramoyl-L-alanyl-D-glutamyl-meso-2,6-diaminopimeloyl-D-alanyl-D-alanine => Undecaprenyl-diphospho-N-acetylmuramoyl-L-alanyl-D-glutamyl-meso-2,6-diaminopimeloyl-D-alanyl-D-alanine + UMP  (cytoplasm)
   Genes: 272621.20.peg.781

10. UDP-N-acetylglucosamine-N-acetylmuramyl-(pentapeptide)pyrophosphoryl-undecaprenol N-acetylglucosamine transferase (UAGPT3), EC 2.4.1.227
   UDP-N-acetyl-alpha-D-glucosamine(2-) + Undecaprenyl-diphospho-N-acetylmuramoyl-L-alanyl-D-glutamyl-meso-2,6-diaminopimeloyl-D-alanyl-D-alanine => H+ + Undecaprenyl-diphospho-N-acetylmuramoyl-(N-acetylglucosamine)-L-ala-D-glu-meso-2,6-diaminopimeloyl-D-ala-D-ala + UDP  (cytoplasm)
   Genes: 272621.20.peg.783

11. glutamine synthetase (uaagmda) (GLNSP3), EC 6.3.1.2
   ATP + Ammonium + Undecaprenyl-diphospho-N-acetylmuramoyl-(N-acetylglucosamine)-L-ala-D-glu-meso-2,6-diaminopimeloyl-D-ala-D-ala => ADP + H+ + phosphate + Undecaprenyl-diphospho-N-acetylmuramoyl-(N-acetylglucosamine)-L-alanyl-D-glutaminyl-meso-2,6-diaminopimeloyl-D-alanyl-D-alanine  (cytoplasm)
   Genes: 272621.20.peg.1443

12. Peptidoglycan subunit synthesis (PEPGLY)
   Peptidoglycan polymer (n-1 subunits) + H+ + Undecaprenyl-diphospho-N-acetylmuramoyl-(N-acetylglucosamine)-L-ala-D-glu-meso-2,6-diaminopimeloyl-D-ala-D-ala => Peptidoglycan polymer (n subunits) + CO2 + Undecaprenyl diphosphate  (cytoplasm)
   Genes: 272621.20.peg.1118 or 272621.20.peg.1532

13. undecaprenyl-diphosphatase (UDCPDP), EC 3.6.1.27
   H2O + Undecaprenyl diphosphate => H+ + phosphate + Undecaprenyl phosphate  (cytoplasm)

14. Teichoic acid glucose substituted export (TECAGE)
   Peptidoglycan polymer (n-1 subunits) + Prenol-45n teichoic acid-glucose substituted <=> glycerol teichoic acid (n=45), linked, glucose substituted + Undecaprenyl phosphate  (cytoplasm)

15. Teichoic acid unsubstituted export (TECAUE)
   Peptidoglycan polymer (n-1 subunits) + Prenol-45n teichoic acid <=> glycerol teichoic acid (n=45), linked, unsubstituted + Undecaprenyl phosphate  (cytoplasm)

16. Polyglycerol-phosphate alpha-glucosyltransferase (PGPGT)
   Prenol-45n teichoic acid + 45 UDPglucose <=> 45 H+ + Prenol-45n teichoic acid-glucose substituted + 45 UDP  (cytoplasm)
   Genes: 272621.20.peg.504

17. glucosamine-1-phosphate N-acetyltransferase (G1PACT), EC 2.3.1.157
   Acetyl-CoA + D-Glucosamine 1-phosphate => N-Acetyl-D-glucosamine 1-phosphate + CoA + H+  (cytoplasm)
   Genes: 272621.20.peg.210

18. glutamine synthetase (uaaAgld) (GLNSP1), EC 6.3.1.2
   ATP + Ammonium + Undecaprenyl-diphospho-N-acetylmuramoyl-(N-acetylglucosamine)-L-alanyl-D-glutamyl-L-lysyl-D-alanyl-D-alanine => ADP + H+ + phosphate + Undecaprenyl-diphospho-N-acetylmuramoyl-(N-acetylglucosamine)-L-alanyl-D-glutaminyl-L-lysyl-D-alanyl-D-alanine  (cytoplasm)
   Genes: 272621.20.peg.1443

19. Hexadecanoyl(palmitoyl)-glycerol-3-phosphate O-acyltransferase (HDG3PACT)
   Glycerol 3-phosphate + fa6coa,Iso-C16:0 CoA Isohexadecanoyl-CoA <=> 1-hexadecanoyl-sn-glycerol 3-phosphate + CoA  (cytoplasm)
   Genes: 272621.20.peg.1084 and 272621.20.peg.1258

20. isoheptadecanoyl-UDP-glucosyltransferase (monoglucosyl) (IHDUDPMG)
   1,2-Diisoheptadecanoyl-sn-glycerol + UDPglucose <=> H+ + Monoglucosyl-1,2 diisoheptadecanoylglycerol + UDP  (cytoplasm)

21. isoheptadecanoyl-UDP-glucosyltransferase (diglucosyl) (IHDUDPG)
   Monoglucosyl-1,2 diisoheptadecanoylglycerol + UDPglucose <=> Diglucosyl-1,2 diisoheptadecanoylglycerol + H+ + UDP  (cytoplasm)

22. isoheptadecanoyl-lipoteichoic acid synthesis (n=24), linked, unsubstituted (TECA1SI17), EC 2.7.8.12
   24 CDPglycerol + Diglucosyl-1,2 diisoheptadecanoylglycerol <=> 24 CMP + 24 H+ + Isoheptadecanoyllipoteichoic acid (n=24), linked, unsubstituted  (cytoplasm)

23. Isoheptadecanoyl-lipoteichoic acid synthesis n=24 linked glucose substituted (TECA2SI17)
   Isoheptadecanoyllipoteichoic acid (n=24), linked, unsubstituted + 24 UDPglucose <=> 24 H+ + Isoheptadecanoyllipoteichoic acid (n=24), linked, glucose substituted + 24 UDP  (cytoplasm)
   Genes: 272621.20.peg.504

24. Isoheptadecanoyl-lipoteichoic acid synthesis n=24 unlinked D-alanine substituted (TECA3SI17)
   24 D-alanine + 24 ATP + Isoheptadecanoyllipoteichoic acid (n=24), linked, unsubstituted => 24 AMP + 24 H2O + Isoheptadecanoyllipoteichoic acid (n=24), linked, D-alanine substituted + 24 Diphosphate  (cytoplasm)
   Genes: 272621.20.peg.1851

25. isoheptadecanoyl-lipoteichoic acid synthesis (n=24), linked, N-acetylglucosamine substituted (TECA5SI17), EC 2.7.8.-
   Isoheptadecanoyllipoteichoic acid (n=24), linked, unsubstituted + 24 UDP-N-acetyl-alpha-D-glucosamine(2-) <=> 24 H+ + Isoheptadecanoyllipoteichoic acid (n=24), linked, N-acetyl-D-glucosamine + 24 UDP  (cytoplasm)
   Genes: 272621.20.peg.648

26. phosphoglucosamine mutase (PGAMT), EC 5.4.2.10
   D-Glucosamine 1-phosphate <=> D-Glucosamine 6-phosphate  (cytoplasm)
   Genes: 272621.20.peg.666 or 272621.20.peg.694

27. Stearoyl-glycerol-3-phosphate O-acyltransferase (SGAT)
   Glycerol 3-phosphate + Stearoyl-CoA (n-C18:0CoA) => 1-octadecanoyl-sn-glycerol 3-phosphate + CoA  (cytoplasm)
   Genes: 272621.20.peg.1084 and 272621.20.peg.1258

28. Stearoyl-UDP-glucosyltransferase monoglucosyl (SUDPMGT)
   1,2-Diacyl-sn-glycerol (dioctadecanoyl, n-C18:0) + UDPglucose => H+ + Monoglucosyl-1,2 distearoylglycerol + UDP  (cytoplasm)

29. Stearoyl-UDP-glucosyltransferase diglucosyl (SUDPDGT)
   Monoglucosyl-1,2 distearoylglycerol + UDPglucose => Diglucosyl-1,2 distearoylglycerol + H+ + UDP  (cytoplasm)

30. stearoyl-lipoteichoic acid synthesis (n=24), linked, unsubstituted (TECA1S180), EC 2.7.8.12
   24 CDPglycerol + Diglucosyl-1,2 distearoylglycerol <=> 24 CMP + 24 H+ + Stearoyllipoteichoic acid (n=24), linked, unsubstituted  (cytoplasm)

31. Stearoyl-lipoteichoic acsd synthesis n=24 linked glucose substituted (TECA2S180)
   Stearoyllipoteichoic acid (n=24), linked, unsubstituted + 24 UDPglucose <=> 24 H+ + Stearoyllipoteichoic acid (n=24), linked, glucose substituted + 24 UDP  (cytoplasm)
   Genes: 272621.20.peg.504

32. Stearoyl-lipoteichoic acid synthesis n=24 unlinked D-alanine substituted (TECA3S180)
   24 D-alanine + 24 ATP + Stearoyllipoteichoic acid (n=24), linked, unsubstituted => 24 AMP + 24 H2O + 24 Diphosphate + Stearoyllipoteichoic acid (n=24), linked, D-alanine substituted  (cytoplasm)
   Genes: 272621.20.peg.1851

33. stearoyl-lipoteichoic acid synthesis (n=24), linked, N-acetylglucosamine substituted (TECA5S180), EC 2.7.8.-
   Stearoyllipoteichoic acid (n=24), linked, unsubstituted + 24 UDP-N-acetyl-alpha-D-glucosamine(2-) <=> 24 H+ + Stearoyllipoteichoic acid (n=24), linked, N-acetyl-D-glucosamine + 24 UDP  (cytoplasm)
   Genes: 272621.20.peg.648

34. Tetradecanoyl-CoA(myristoyl)-glycerol-3-phosphate O-acyltransferase (TDG3PACT)
   Glycerol 3-phosphate + Tetradecanoyl-CoA (n-C14:0CoA) <=> 1-tetradecanoyl-sn-glycerol 3-phosphate + CoA  (cytoplasm)
   Genes: 272621.20.peg.1084 and 272621.20.peg.1258

35. anteisoheptadecanoyl-lipoteichoic acid synthesis (n=24), linked, unsubstituted (TECA1SAI17), EC 2.7.8.12
   24 CDPglycerol + Diglucosyl-1,2 dianteisoheptadecanoylglycerol <=> Anteisoheptadecanoyllipoteichoic acid (n=24), linked, unsubstituted + 24 CMP + 24 H+  (cytoplasm)

36. Anteisoheptadecanoyl-lipoteichoic acid synthesis n=24 linked glucose substituted (TECA2SAI17)
   Anteisoheptadecanoyllipoteichoic acid (n=24), linked, unsubstituted + 24 UDPglucose <=> Anteisoheptadecanoyllipoteichoic acid (n=24), linked, glucose substituted + 24 H+ + 24 UDP  (cytoplasm)
   Genes: 272621.20.peg.504

37. Anteisoheptadecanoyl-lipoteichoic acid synthesis n=24 unlinked D-alanine substituted (TECA3SAI17)
   Anteisoheptadecanoyllipoteichoic acid (n=24), linked, unsubstituted + 24 D-alanine + 24 ATP => Anteisoheptadecanoyllipoteichoic acid (n=24), linked, D-alanine substituted + 24 AMP + 24 H2O + 24 Diphosphate  (cytoplasm)
   Genes: 272621.20.peg.1851

38. anteisoheptadecanoyl-lipoteichoic acid synthesis (n=24), linked, N-acetylglucosamine substituted (TECA5SAI17), EC 2.7.8.-
   Anteisoheptadecanoyllipoteichoic acid (n=24), linked, unsubstituted + 24 UDP-N-acetyl-alpha-D-glucosamine(2-) <=> Anteisoheptadecanoyllipoteichoic acid (n=24), linked, N-acetyl-D-glucosamine + 24 H+ + 24 UDP  (cytoplasm)
   Genes: 272621.20.peg.648

39. Myristoyl-lipoteichoic acid synthesis n=24 linked glucose substituted (TECA2S140)
   Myristoyllipoteichoic acid (n=24), linked, unsubstituted + 24 UDPglucose <=> 24 H+ + Myristoyllipoteichoic acid (n=24), linked, glucose substituted + 24 UDP  (cytoplasm)
   Genes: 272621.20.peg.504

40. Palmitoyl-lipoteichoic acid synthesis n=24 linked glucose substituted (TECA2S160)
   Palmitoyllipoteichoic acid (n=24), linked, unsubstituted + 24 UDPglucose <=> 24 H+ + Palmitoyllipoteichoic acid (n=24), linked, glucose substituted + 24 UDP  (cytoplasm)
   Genes: 272621.20.peg.504

41. Anteisopentadecanoyl-lipoteichoic acid synthesis n=24 linked glucose substituted (TECA2SAI15)
   Anteisopentadecanoyllipoteichoic acid (n=24), linked, unsubstituted + 24 UDPglucose <=> Anteisopentadecanoyllipoteichoic acid (n=24), linked, glucose substituted + 24 H+ + 24 UDP  (cytoplasm)
   Genes: 272621.20.peg.504

42. Isotetradecanoyl-lipoteichoic acid synthesis n=24 linked glucose substituted (TECA2SI14)
   Isotetradecanoyllipoteichoic acid (n=24), linked, unsubstituted + 24 UDPglucose <=> 24 H+ + Isotetradecanoyllipoteichoic acid (n=24), linked, glucose substituted + 24 UDP  (cytoplasm)
   Genes: 272621.20.peg.504

43. Isopentadecanoyl-lipoteichoic acid synthesis n=24 linked glucose substituted (TECA2SI15)
   Isopentadecanoyllipoteichoic acid (n=24), linked, unsubstituted + 24 UDPglucose <=> 24 H+ + Isopentadecanoyllipoteichoic acid (n=24), linked, glucose substituted + 24 UDP  (cytoplasm)
   Genes: 272621.20.peg.504

44. Isohexadecanoyl-lipoteichoic acid synthesis n=24 linked glucose substituted (TECA2SI16)
   Isohexadecanoyllipoteichoic acid (n=24), linked, unsubstituted + 24 UDPglucose <=> 24 H+ + Isohexadecanoyllipoteichoic acid (n=24), linked, glucose substituted + 24 UDP  (cytoplasm)
   Genes: 272621.20.peg.504

45. Myristoyl-lipoteichoic acid synthesis n=24 unlinked D-alanine substituted (TECA3S140)
   24 D-alanine + 24 ATP + Myristoyllipoteichoic acid (n=24), linked, unsubstituted => 24 AMP + 24 H2O + Myristoyllipoteichoic acid (n=24), linked, D-alanine substituted + 24 Diphosphate  (cytoplasm)
   Genes: 272621.20.peg.1851

46. Palmitoyl-lipoteichoic acid synthesis n=24 unlinked D-alanine substituted (TECA3S160)
   24 D-alanine + 24 ATP + Palmitoyllipoteichoic acid (n=24), linked, unsubstituted => 24 AMP + 24 H2O + Palmitoyllipoteichoic acid (n=24), linked, D-alanine substituted + 24 Diphosphate  (cytoplasm)
   Genes: 272621.20.peg.1851

47. Anteisopentadecanoyl-lipoteichoic acid synthesis n=24 unlinked D-alanine substituted (TECA3SAI15)
   Anteisopentadecanoyllipoteichoic acid (n=24), linked, unsubstituted + 24 D-alanine + 24 ATP => Anteisopentadecanoyllipoteichoic acid (n=24), linked, D-alanine substituted + 24 AMP + 24 H2O + 24 Diphosphate  (cytoplasm)
   Genes: 272621.20.peg.1851

48. Isotetradecanoyl-lipoteichoic acid synthesis n=24 unlinked D-alanine substituted (TECA3SI14)
   24 D-alanine + 24 ATP + Isotetradecanoyllipoteichoic acid (n=24), linked, unsubstituted => 24 AMP + 24 H2O + Isotetradecanoyllipoteichoic acid (n=24), linked, D-alanine substituted + 24 Diphosphate  (cytoplasm)
   Genes: 272621.20.peg.1851

49. Isopentadecanoyl-lipoteichoic acid synthesis n=24 unlinked D-alanine substituted (TECA3SI15)
   24 D-alanine + 24 ATP + Isopentadecanoyllipoteichoic acid (n=24), linked, unsubstituted => 24 AMP + 24 H2O + Isopentadecanoyllipoteichoic acid (n=24), linked, D-alanine substituted + 24 Diphosphate  (cytoplasm)
   Genes: 272621.20.peg.1851

50. Isohexadecanoyl-lipoteichoic acid synthesis n=24 unlinked D-alanine substituted (TECA3SI16)
   24 D-alanine + 24 ATP + Isohexadecanoyllipoteichoic acid (n=24), linked, unsubstituted => 24 AMP + 24 H2O + Isohexadecanoyllipoteichoic acid (n=24), linked, D-alanine substituted + 24 Diphosphate  (cytoplasm)
   Genes: 272621.20.peg.1851

51. myristoyl-lipoteichoic acid synthesis (n=24), linked, N-acetylglucosamine substituted (TECA5S140), EC 2.7.8.-
   Myristoyllipoteichoic acid (n=24), linked, unsubstituted + 24 UDP-N-acetyl-alpha-D-glucosamine(2-) <=> 24 H+ + Myristoyllipoteichoic acid (n=24), linked, N-acetyl-D-glucosamine + 24 UDP  (cytoplasm)
   Genes: 272621.20.peg.648

52. palmitoyl-lipoteichoic acid synthesis (n=24), linked, N-acetylglucosamine substituted (TECA5S160), EC 2.7.8.-
   Palmitoyllipoteichoic acid (n=24), linked, unsubstituted + 24 UDP-N-acetyl-alpha-D-glucosamine(2-) <=> 24 H+ + Palmitoyllipoteichoic acid (n=24), linked, N-acetyl-D-glucosamine + 24 UDP  (cytoplasm)
   Genes: 272621.20.peg.648

53. anteisopentadecanoyl-lipoteichoic acid synthesis (n=24), linked, N-acetylglucosamine substituted (TECA5SAI15), EC 2.7.8.-
   Anteisopentadecanoyllipoteichoic acid (n=24), linked, unsubstituted + 24 UDP-N-acetyl-alpha-D-glucosamine(2-) <=> Anteisopentadecanoyllipoteichoic acid (n=24), linked, N-acetyl-D-glucosamine + 24 H+ + 24 UDP  (cytoplasm)
   Genes: 272621.20.peg.648

54. isotetradecanoyl-lipoteichoic acid synthesis (n=24), linked, N-acetylglucosamine substituted (TECA5SI14), EC 2.7.8.-
   Isotetradecanoyllipoteichoic acid (n=24), linked, unsubstituted + 24 UDP-N-acetyl-alpha-D-glucosamine(2-) <=> 24 H+ + Isotetradecanoyllipoteichoic acid (n=24), linked, N-acetyl-D-glucosamine + 24 UDP  (cytoplasm)
   Genes: 272621.20.peg.648

55. isopentadecanoyl-lipoteichoic acid synthesis (n=24), linked, N-acetylglucosamine substituted (TECA5SI15), EC 2.7.8.-
   Isopentadecanoyllipoteichoic acid (n=24), linked, unsubstituted + 24 UDP-N-acetyl-alpha-D-glucosamine(2-) <=> 24 H+ + Isopentadecanoyllipoteichoic acid (n=24), linked, N-acetyl-D-glucosamine + 24 UDP  (cytoplasm)
   Genes: 272621.20.peg.648

56. isohexadecanoyl-lipoteichoic acid synthesis (n=24), linked, N-acetylglucosamine substituted (TECA5SI16), EC 2.7.8.-
   Isohexadecanoyllipoteichoic acid (n=24), linked, unsubstituted + 24 UDP-N-acetyl-alpha-D-glucosamine(2-) <=> 24 H+ + Isohexadecanoyllipoteichoic acid (n=24), linked, N-acetyl-D-glucosamine + 24 UDP  (cytoplasm)
   Genes: 272621.20.peg.648

57. UDP-N-acetylenolpyruvoylglucosamine reductase (UAPGR), EC 1.1.1.158
   H+ + NADPH + UDP-N-acetyl-3-O-(1-carboxyvinyl)-D-glucosamine => NADP+ + UDP-N-acetylmuramate  (cytoplasm)
   Genes: 272621.20.peg.687

58. UDP-N-acetylmuramoyl-L-alanine synthetase (UAMAS), EC 6.3.2.8
   L-alanine + ATP + UDP-N-acetylmuramate => ADP + H+ + phosphate + UDP-N-acetylmuramoyl-L-alanine  (cytoplasm)
   Genes: 272621.20.peg.1519

59. UDP-N-acetylmuramoyl-L-alanyl-D-glutamate synthetase (UAMAGS), EC 6.3.2.9
   ATP + D-Glutamate + UDP-N-acetylmuramoyl-L-alanine => ADP + H+ + phosphate + UDP-N-acetylmuramoyl-L-alanyl-D-glutamate  (cytoplasm)
   Genes: 272621.20.peg.782

60. UDP-N-acetylmuramoyl-L-alanyl-D-glutamyl-meso-2,6-diaminopimelate synthetase (UAAGDS), EC 6.3.2.13
   meso-2,6-Diaminoheptanedioate + ATP + UDP-N-acetylmuramoyl-L-alanyl-D-glutamate => ADP + H+ + phosphate + UDP-N-acetylmuramoyl-L-alanyl-D-gamma-glutamyl-meso-2,6-diaminopimelate  (cytoplasm)

61. UDP-N-acetylmuramoyl-L-alanyl-D-glutamyl-meso-2,6-diaminopimeloyl-D-alanyl-D-alanine synthetase (UGMDDS), EC 6.3.2.15
   D-Alanyl-D-alanine + ATP + UDP-N-acetylmuramoyl-L-alanyl-D-gamma-glutamyl-meso-2,6-diaminopimelate => ADP + H+ + phosphate + UDP-N-acetylmuramoyl-L-alanyl-D-glutamyl-meso-2,6-diaminopimeloyl-D-alanyl-D-alanine  (cytoplasm)
   Genes: 272621.20.peg.255